Toluene degradation in an organism or community that the file does not name
Subsystem of iCZ870_MM (zhangxinyuya/ecCZ870), a genome-scale metabolic model of an organism or community that the file does not name. It holds 8 reactions and 7 genes.
The model file names no subsystems; reactions are grouped by the subsystem or pathway that their identifiers have in BiGG, VMH, KEGG or MetaCyc, so a group may be only a fragment of its pathway.

1. 4-hydroxybenzaldehyde:NAD+ oxidoreductase（https://doi.org/10.1007/s00253-012-4139-4） (rxn00957_c), EC 1.2.1.28
   H2O + NAD + p-Hydroxybenzaldehyde → NADH + 2 H+ + 4-Hydroxybenzoate  (cytosol)
   Genes: CEY17_RS13620

2. 4-Hydroxybenzaldehyde:NADP+ oxidoreductase（https://doi.org/10.1016/j.jbiotec.2014.01.017） (rxn00958_c), EC 1.2.1.7
   H2O + NADP + p-Hydroxybenzaldehyde → NADPH + 2 H+ + 4-Hydroxybenzoate  (cytosol)
   Genes: CEY17_RS03075 and CEY17_RS03080 and CEY17_RS03050

3. Aromatic alcohol:NAD+ oxidoreductase (rxn01293_c), EC 1.1.1.90
   NAD + Phenylcarbinol ⇌ NADH + H+ + Benzaldehyde  (cytosol)

4. Benzaldehyde:NAD+ oxidoreductase (rxn01032_c), EC 1.2.1.28
   H2O + NAD + Benzaldehyde ⇌ NADH + 2 H+ + Benzoate  (cytosol)

5. 3-Cresol,NADPH:oxogen oxidoreductase (2-hydroxylating) (rxn02545_c), EC 1.14.13.7
   NADPH + O2 + H+ + m-Cresol → H2O + NADP + 3-Methylcatechol  (cytosol)
   Genes: CEY17_RS13710

6. 4-Methylcatechol:oxygen 1,2-oxidoreductase(decyclizing) (rxn03611_c), EC 1.13.11.1
   O2 + 4-Methylcatechol → 2 H+ + 3-Methyl-cis,cis-muconate  (cytosol)
   Genes: catA [CEY17_RS11790]

7. maleylacetate reductase (rxn16085_c), EC 1.3.1.32
   NADH + 2-Chloro-5-methylmaleylacetate ⇌ NAD + Cl- + 5-Methylmaleylacetate  (cytosol)
   Genes: CEY17_RS15880

8. maleylacetate reductase (rxn16086_c), EC 1.3.1.32
   NADH + H+ + 5-Methylmaleylacetate → NAD + 2-Methyl-3-oxoadipate  (cytosol)
   Genes: CEY17_RS15880

Genes: CEY17_RS13620, CEY17_RS03075, CEY17_RS03080, CEY17_RS03050, CEY17_RS13710, catA, CEY17_RS15880